A KEGG organism pathway
Organism: Trypanosoma brucei gambiense (Eukaryotes > Protists > Euglenozoa > Kinetoplasts)
Projected from a reference pathway through KEGG orthologs, so not all of it need apply to this organism.

## Genes
- TbgDal_XI6880: ABC transporter, putative [K05643]
- TbgDal_XI510: ABC transporter, putative [K05657]
- TbgDal_IV2470: multidrug resistance-associated protein,putative [K05674]
- TbgDal_XI3460: ABC transporter, putative [K05677; EC 7.6.2.4]
- TbgDal_X9030: ATP-binding cassette protein, putative [K05681]

The pathway described above: ABC transporters - Trypanosoma brucei gambiense
KEGG pathway tbg02010
Class: Environmental Information Processing > Membrane transport

The ATP-binding cassette (ABC) transporters form one of the largest known protein families, and are widespread in bacteria, archaea, and eukaryotes. They couple ATP hydrolysis to active transport of a wide variety of substrates such as ions, sugars, lipids, sterols, peptides, proteins, and drugs. The structure of a prokaryotic ABC transporter usually consists of three components; typically two integral membrane proteins each having six transmembrane segments, two peripheral proteins that bind and hydrolyze ATP, and a periplasmic (or lipoprotein) substrate-binding protein. Many of the genes for the three components form operons as in fact observed in many bacterial and archaeal genomes. On the other hand, in a typical eukaryotic ABC transporter, the membrane spanning protein and the ATP-binding protein are fused, forming a multi-domain protein with the membrane-spanning domain (MSD) and the nucleotide-binding domain (NBD).
